# Phosphonate and phosphinate metabolism - Bradyrhizobium sp. SK17
KEGG pathway brk00440
Organism: Bradyrhizobium sp. SK17 (Prokaryotes > Bacteria > Alphaproteobacteria > Bradyrhizobium)
The steps and any description are KEGG's general ones. This genome's genes are matched to them by orthology.
Class: Metabolism > Metabolism of other amino acids

Natural products containing carbon-phosphorous bonds, so-called C-P compounds, are derivatives of phosphonate and phosphinate with substitution of alkyl group for hydrogen of phosphorus-hydrogen bonds. C-P compounds have been found in many organisms, but only protists and bacteria, mostly Actinobacteria, have biosynthetic capacity. A common reaction in the biosynthetic pathway is C-P bond forming reaction from phosphoenolpyruvate (PEP) to phosphonopyruvate (PnPy) catalyzed by PEP phosphomutase. 2-Aminoethylphosphonate (AEP) is the most abundant C-P compound in the natural world. AEP derivatives include phosphonoprotein, phosphonoglycan, and phosphonolipid. Other known C-P compounds are bioactive substances used in medicine (antibiotics) and agriculture (herbicide) such as fosfomycin, FR-33289, rhizocticin, and bialaphos.

## Reactions
Phosphonoacetaldehyde => Phosphonoacetate. Phosphonoacetaldehyde + NAD+ + H2O <=> Phosphonoacetate + NADH + H+ (R04251, EC 1.2.1.-). Catalysed by phosphonoacetaldehyde dehydrogenase: phnY (CWS35_21305).
Phosphonoacetate => Acetate. Phosphonoacetate + H2O <=> Acetate + Orthophosphate (R00318, EC 3.11.1.2). Catalysed by phosphonoacetate hydrolase: phnA (CWS35_18315), phnA (CWS35_21300).
Methylphosphonate => alpha-D-Ribose 1-methylphosphonate 5-triphosphate. ATP + Methylphosphonate <=> alpha-D-Ribose 1-methylphosphonate 5-triphosphate + Adenine (R10185, EC 2.7.8.37). Catalysed by alpha-D-ribose 1-methylphosphonate 5-triphosphate synthase subunit PhnL: phnL (CWS35_15220); alpha-D-ribose 1-methylphosphonate 5-triphosphate synthase subunit PhnI: CWS35_15205; alpha-D-ribose 1-methylphosphonate 5-triphosphate synthase subunit PhnH: CWS35_15200; alpha-D-ribose 1-methylphosphonate 5-triphosphate synthase subunit PhnG: phnG (CWS35_15195).
alpha-D-Ribose 1-methylphosphonate 5-triphosphate => alpha-D-Ribose 1-methylphosphonate 5-phosphate. alpha-D-Ribose 1-methylphosphonate 5-triphosphate + H2O <=> alpha-D-Ribose 1-methylphosphonate 5-phosphate + Diphosphate (R10186, EC 3.6.1.63). Catalysed by alpha-D-ribose 1-methylphosphonate 5-triphosphate diphosphatase: CWS35_15160, CWS35_15225.
alpha-D-Ribose 1-methylphosphonate 5-phosphate => Methane + alpha-D-Ribose 1,2-cyclic phosphate 5-phosphate. alpha-D-Ribose 1-methylphosphonate 5-phosphate + S-Adenosyl-L-methionine + Reduced acceptor <=> alpha-D-Ribose 1,2-cyclic phosphate 5-phosphate + Methane + L-Methionine + 5'-Deoxyadenosine + Acceptor (R10204, EC 4.7.1.1). Catalysed by alpha-D-ribose 1-methylphosphonate 5-phosphate C-P lyase: CWS35_15210.
alpha-D-Ribose 1,2-cyclic phosphate 5-phosphate => D-Ribose 1,5-bisphosphate. alpha-D-Ribose 1,2-cyclic phosphate 5-phosphate + H2O <=> D-Ribose 1,5-bisphosphate (R10205, EC 3.1.4.55). Catalysed by phosphoribosyl 1,2-cyclic phosphate phosphodiesterase: CWS35_24765.
